Pantothenate and CoA biosynthesis - Xanthomonas citri pv. citri UI7
KEGG pathway xcu00770
Organism: Xanthomonas citri pv. citri UI7 (Prokaryotes > Bacteria > other Gammaproteobacteria > Xanthomonas)
The steps and any description are KEGG's general ones. This genome's genes are matched to them by orthology.
Class: Metabolism > Metabolism of cofactors and vitamins

[Pantothenate biosynthesis, valine/L-aspartate => pantothenate (module M00119, complete in this genome)]
(1) L-Valine <=> 3-Methyl-2-oxobutanoic acid. L-Valine + 2-Oxoglutarate <=> 3-Methyl-2-oxobutanoic acid + L-Glutamate (R01214, EC 2.6.1.42). Catalysed by branched-chain amino acid aminotransferase: J159_01050.
(2) 3-Methyl-2-oxobutanoic acid => 2-Dehydropantoate. 5,10-Methylenetetrahydrofolate + 3-Methyl-2-oxobutanoic acid + H2O <=> Tetrahydrofolate + 2-Dehydropantoate (R01226, EC 2.1.2.11). Catalysed by 3-methyl-2-oxobutanoate hydroxymethyltransferase: J159_01930.
(3) 2-Dehydropantoate <=> (R)-Pantoate. (R)-Pantoate + NADP+ <=> 2-Dehydropantoate + NADPH + H+ (R02472, EC 1.1.1.169). Catalysed by 2-dehydropantoate 2-reductase: J159_04195.
(4) New starting compound: L-Aspartate => beta-Alanine. L-Aspartate <=> beta-Alanine + CO2 (R00489, EC 4.1.1.11). Catalysed by aspartate 1-decarboxylase: J159_01932.
(5) (R)-Pantoate + beta-Alanine => Pantothenate. ATP + (R)-Pantoate + beta-Alanine <=> AMP + Diphosphate + Pantothenate (R02473, EC 6.3.2.1). Catalysed by pantoate--beta-alanine ligase: J159_01931.

[Coenzyme A biosynthesis, pantothenate => CoA (module M00120, complete in this genome)]
(1) Pantothenate => D-4'-Phosphopantothenate. ATP + Pantothenate <=> ADP + D-4'-Phosphopantothenate (R03018, EC 2.7.1.33). Catalysed by type III pantothenate kinase: J159_04145.
(2) D-4'-Phosphopantothenate => (R)-4'-Phosphopantothenoyl-L-cysteine. CTP + D-4'-Phosphopantothenate + L-Cysteine <=> CMP + Diphosphate + (R)-4'-Phosphopantothenoyl-L-cysteine (R04231, EC 6.3.2.5). Catalysed by phosphopantothenoylcysteine decarboxylase / phosphopantothenate---cysteine ligase: J159_04065.
(3) (R)-4'-Phosphopantothenoyl-L-cysteine => Pantetheine 4'-phosphate. (R)-4'-Phosphopantothenoyl-L-cysteine <=> Pantetheine 4'-phosphate + CO2 (R03269, EC 4.1.1.36). Catalysed by phosphopantothenoylcysteine decarboxylase / phosphopantothenate---cysteine ligase: J159_04065.
(4) Pantetheine 4'-phosphate <=> Dephospho-CoA. ATP + Pantetheine 4'-phosphate <=> Diphosphate + Dephospho-CoA (R03035, EC 2.7.7.3). Catalysed by pantetheine-phosphate adenylyltransferase: J159_02690.
(5) Dephospho-CoA => CoA. ATP + Dephospho-CoA <=> ADP + CoA (R00130, EC 2.7.1.24). Catalysed by dephospho-CoA kinase: J159_03408.

[Further reactions]
- 3-Aminopropanal => beta-Alanine. 3-Aminopropanal + NAD+ + H2O <=> beta-Alanine + NADH + H+ (R00904, EC 1.2.1.3). Catalysed by aldehyde dehydrogenase (NAD+): J159_04369, J159_01006.
- Pantetheine 4'-phosphate <=> Dephospho-CoA. Dephospho-CoA + H2O <=> Pantetheine 4'-phosphate + AMP (R03036, EC 3.6.1.9). Catalysed by nucleoside triphosphate diphosphatase: J159_03226.
- CoA + Apo-[acyl-carrier protein] => Acyl-carrier protein + Adenosine 3',5'-bisphosphate. CoA + Apo-[acyl-carrier protein] <=> Adenosine 3',5'-bisphosphate + Acyl-carrier protein (R01625, EC 2.7.8.-). Catalysed by 4'-phosphopantetheinyl transferase: J159_04296.
- Pyruvate => (S)-2-Acetolactate. (S)-2-Acetolactate + CO2 <=> 2 Pyruvate (R00226, EC 2.2.1.6). Catalysed by acetolactate synthase I/II/III large subunit: J159_03612; acetolactate synthase II small subunit: J159_03613.
- (S)-2-Acetolactate => (R)-2,3-Dihydroxy-3-methylbutanoate. (R)-2,3-Dihydroxy-3-methylbutanoate + NADP+ <=> (S)-2-Acetolactate + NADPH + H+ (R04439, EC 1.1.1.86). Catalysed by ketol-acid reductoisomerase: J159_03611.
- (R)-2,3-Dihydroxy-3-methylbutanoate => 3-Methyl-2-oxobutanoic acid. (R)-2,3-Dihydroxy-3-methylbutanoate <=> 3-Methyl-2-oxobutanoic acid + H2O (R04441, EC 4.2.1.9). Catalysed by dihydroxy-acid dehydratase: J159_00463.
- Pantetheine => Pantetheine 4'-phosphate. ATP + Pantetheine <=> ADP + Pantetheine 4'-phosphate (R02971, EC 2.7.1.33). Catalysed by type III pantothenate kinase: J159_04145.
- N-((R)-Pantothenoyl)-L-cysteine => (R)-4'-Phosphopantothenoyl-L-cysteine. ATP + N-((R)-Pantothenoyl)-L-cysteine <=> ADP + (R)-4'-Phosphopantothenoyl-L-cysteine (R04391, EC 2.7.1.33). Catalysed by type III pantothenate kinase: J159_04145.

[Modules complete in this genome]
- Valine/isoleucine biosynthesis, pyruvate => valine / 2-oxobutanoate => isoleucine (M00019)
- Pantothenate biosynthesis, valine/L-aspartate => pantothenate (M00119)
- Coenzyme A biosynthesis, pantothenate => CoA (M00120)
